One subsystem of EColiGenomeScale (ECGS) (klamt-lab/CommModelPy), a genome-scale metabolic model of an organism or community that the file does not name: 112 reactions.
The model file names no subsystems; reactions are grouped by the subsystem or pathway that their identifiers have in BiGG, VMH, KEGG or MetaCyc, so a group may be only a fragment of its pathway.

- silver [cytosol] + H+ [extracellular space] -> H+ [cytosol] + silver [extracellular space]. Silver transport out via proton antiport, no gene assigned.
- 2 Aerobactin + Flavinadeninedinucleotidereduced -> 2 aerobactinminusFe3 + Flavinadeninedinucleotideoxidized + 2 Fe2+ + 2 H+ in the cytosol. Aerobactin reductase, no gene assigned.
- aerobactinminusFe3 [cytosol] + H+ [periplasm] -> H+ [cytosol] + aerobactinminusFe3 [periplasm]. Aerobactin secretion (to periplasm), no gene assigned.
- Fe2+ [cytosol] + H+ [periplasm] -> H+ [cytosol] + Fe2+ [periplasm]. Iron (Fe+2) transport out via proton antiport, no gene assigned.
- ATP [cytosol] + H2O [cytosol] + Fe2+ [periplasm] -> ADP [cytosol] + Fe2+ [cytosol] + H+ [cytosol] + Phosphate [cytosol]. Iron (II) transport via ABC system, no gene assigned.
- Fe2+ [periplasm] + H+ [periplasm] -> Fe2+ [cytosol] + H+ [cytosol]. Iron (II) transport in via proton symport, no gene assigned.
- Fe2+ [periplasm] -> Fe2+ [cytosol]. Iron (+2) transport in via permease (no H+), no gene assigned.
- 4 Fe2+ + 4 H+ + O2 -> 4 Fe3+ + 2 H2O in the periplasm. Ferroxidase (EC 1.16.3.1), no gene assigned.
- ATP [cytosol] + H2O [cytosol] + Fe3+ [periplasm] -> ADP [cytosol] + Fe3+ [cytosol] + H+ [cytosol] + Phosphate [cytosol]. Iron (III) transport via ABC system (periplasm to cytoplasm) (EC 3.6.3.30), no gene assigned.
- 2 Aerobactin + ReducedFMN -> 2 aerobactinminusFe3 + 2 Fe2+ + FMN + 2 H+ in the cytosol. Aerobactin reductase, no gene assigned.
- 2 Aerobactin + Reducedriboflavin -> 2 aerobactinminusFe3 + 2 Fe2+ + 2 H+ + Riboflavin in the cytosol. Aerobactin reductase, no gene assigned.
- aerobactinminusFe3 + Fe3+ -> Aerobactin in the extracellular space. Aerobactin Fe-loading reaction (spontaneous), no gene assigned.
- Calcium [cytosol] + H+ [periplasm] -> H+ [cytosol] + Calcium [periplasm]. Calcium (Ca+2) transport out via proton antiport, no gene assigned.
- Calcium [cytosol] + Sodium [periplasm] <-> Sodium [cytosol] + Calcium [periplasm]. Calcium / sodium antiporter (1:1), no gene assigned.
- H+ [cytosol] + 2 Chloride [periplasm] -> 2 Chloride [cytosol] + H+ [periplasm]. Chloride transport out via proton antiport (2:1), no gene assigned.
- 2 coprogen + Flavinadeninedinucleotidereduced -> 2 coprogenunloaded(noFe(III)) + Flavinadeninedinucleotideoxidized + 2 Fe2+ + 2 H+ in the cytosol. Coprogen(Fe(III)) reductase, no gene assigned.
- coprogenunloaded(noFe(III)) [cytosol] + H+ [periplasm] -> H+ [cytosol] + coprogenunloaded(noFe(III)) [periplasm]. Coprogen unloaded secretion, no gene assigned.
- coprogenunloaded(noFe(III)) [periplasm] + H+ [periplasm] -> H+ [cytosol] + coprogenunloaded(noFe(III)) [extracellular space]. Coprogen unloaded secretion (extracellular), no gene assigned.
- coprogenunloaded(noFe(III)) + Fe3+ -> coprogen in the extracellular space. Coprogen Fe-loading reaction (spontaneaous), no gene assigned.
- 2 coprogen + ReducedFMN -> 2 coprogenunloaded(noFe(III)) + 2 Fe2+ + FMN + 2 H+ in the cytosol. Coprogen(Fe(III)) reductase, no gene assigned.
- 2 coprogen + Reducedriboflavin -> 2 coprogenunloaded(noFe(III)) + 2 Fe2+ + 2 H+ + Riboflavin in the cytosol. Coprogen(Fe(III)) reductase, no gene assigned.
- ATP [cytosol] + Cu+ [cytosol] + H2O [cytosol] -> ADP [cytosol] + H+ [cytosol] + Phosphate [cytosol] + Cu+ [periplasm]. Copper (Cu +1) ABC transporter (EC 3.6.3.54), no gene assigned.
- 4 Cu+ + 4 H+ + O2 -> 4 Cu2+ + 2 H2O in the periplasm. Cuprous Oxidase (Cu+1) (EC 1.16.3), no gene assigned.
- Cu2+ [periplasm] -> Cu2+ [cytosol]. Copper transport in via permease (no H+), no gene assigned.
- ATP [cytosol] + Cu2+ [cytosol] + H2O [cytosol] -> ADP [cytosol] + H+ [cytosol] + Phosphate [cytosol] + Cu2+ [periplasm]. Copper (Cu+2) ABC transporter (EC 3.6.3, 3.6.3.4), no gene assigned.
- Hydrogencyanide + Thiosulfate -> H+ + Sulfite + Thiocyanate in the periplasm. Cyanide sulfurtransferase (periplasmic) (EC 2.8.1.1), no gene assigned.
- ReducedFMN + Isethionicacid + O2 -> FMN + Glycolaldehyde + H+ + H2O + Sulfite in the cytosol. FMNH2-dependent monooxygenase (EC 1.14.14.5), no gene assigned.
- ReducedFMN + methanesulfonate + O2 -> Formaldehyde + FMN + H+ + H2O + Sulfite in the cytosol. FMNH2-dependent monooxygenase (methanesulfonate) (EC 1.14.14.34, 1.14.14.5, 1.14.14.), no gene assigned.
- ethanesulfonate + ReducedFMN + O2 -> Acetaldehyde + FMN + H+ + H2O + Sulfite in the cytosol. FMNH2-dependent monooxygenase (ethanesulfonate), no gene assigned.
- butanesulfonate + ReducedFMN + O2 -> Butanal + FMN + H+ + H2O + Sulfite in the cytosol. FMNH2-dependent monooxygenase (butanesulfonate) (EC 1.14.14.5), no gene assigned.
- ReducedFMN + O2 + sulfoacetate -> FMN + Glyoxylate + H+ + H2O + Sulfite in the cytosol. FMNH2-dependent monooxygenase (sulfoacetate), no gene assigned.
- ATP [cytosol] + H2O [cytosol] + Fe(III)dicitrate [periplasm] -> ADP [cytosol] + 2 Citrate [cytosol] + Fe3+ [cytosol] + H+ [cytosol] + Phosphate [cytosol]. Iron transport from ferric-dicitrate via ABC system, no gene assigned.
- ATP [cytosol] + H2O [cytosol] + ferric2,3-dihydroxybenzoylserine [periplasm] -> ADP [cytosol] + ferric2,3-dihydroxybenzoylserine [cytosol] + H+ [cytosol] + Phosphate [cytosol]. Ferric 2,3-dihydroxybenzoylserine transport via ABC system, no gene assigned.
- ferric2,3-dihydroxybenzoylserine -> 2,3-dihydroxybenzoylserine + Fe3+ in the cytosol. Release of Fe(III) from ferric 2,3-dihydroxybenzoylserine, no gene assigned.
- ATP [cytosol] + H2O [cytosol] + Fe(III)hydroxamate [periplasm] -> ADP [cytosol] + Fe(III)hydroxamate [cytosol] + H+ [cytosol] + Phosphate [cytosol]. Ferric-dicitrate transport via ABC system, no gene assigned.
- Flavinadeninedinucleotidereduced + 2 Fe(III)hydroxamate -> Flavinadeninedinucleotideoxidized + 2 Fe2+ + 2 Fe(III)hydoxamate,unloaded + 2 H+ in the cytosol. Fe(III)hydroxamate reductase, no gene assigned.
- Fe(III)hydoxamate,unloaded [cytosol] + H+ [periplasm] -> H+ [cytosol] + Fe(III)hydoxamate,unloaded [periplasm]. Fe(III)hydroxamate unloaded secretion, no gene assigned.
- Fe(III)hydoxamate,unloaded [periplasm] + H+ [periplasm] -> H+ [cytosol] + Fe(III)hydoxamate,unloaded [extracellular space]. Fe(III)hydroxamate unloaded secretion (extracellular), no gene assigned.
- Fe3+ + Fe(III)hydoxamate,unloaded -> Fe(III)hydroxamate in the extracellular space. Fe(III) hydroxamate Fe-loading reaction (spontaneaous), no gene assigned.
- 2 Fe(III)hydroxamate + ReducedFMN -> 2 Fe2+ + 2 Fe(III)hydoxamate,unloaded + FMN + 2 H+ in the cytosol. Fe(III)hydroxamate reductase, no gene assigned.
- 2 Fe(III)hydroxamate + Reducedriboflavin -> 2 Fe2+ + 2 Fe(III)hydoxamate,unloaded + 2 H+ + Riboflavin in the cytosol. Fe(III)hydroxamate reductase, no gene assigned.
- ATP [cytosol] + H2O [cytosol] + Ferrichrome [periplasm] -> ADP [cytosol] + Ferrichrome [cytosol] + H+ [cytosol] + Phosphate [cytosol]. Ferrichrome transport via ABC system (EC 3.6.3.34), no gene assigned.
- Flavinadeninedinucleotidereduced + 2 Ferrichrome -> Flavinadeninedinucleotideoxidized + 2 Fe2+ + 2 FerrichromeminusFe(III) + 2 H+ in the cytosol. Ferrichrome reductase, no gene assigned.
- FerrichromeminusFe(III) [cytosol] + H+ [periplasm] -> H+ [cytosol] + FerrichromeminusFe(III) [periplasm]. Ferrichrome (minus Fe) secretion (to periplasm), no gene assigned.
- FerrichromeminusFe(III) [periplasm] + H+ [periplasm] -> H+ [cytosol] + FerrichromeminusFe(III) [extracellular space]. Ferrichrome (minus Fe) secretion (to extracellular), no gene assigned.
- Fe3+ + FerrichromeminusFe(III) -> Ferrichrome in the extracellular space. Ferrichrome Fe(III)-loading reaction (spontaneous), no gene assigned.
- 2 Ferrichrome + ReducedFMN -> 2 Fe2+ + 2 FerrichromeminusFe(III) + FMN + 2 H+ in the cytosol. Ferrichrome reductase, no gene assigned.
- 2 Ferrichrome + Reducedriboflavin -> 2 Fe2+ + 2 FerrichromeminusFe(III) + 2 H+ + Riboflavin in the cytosol. Ferrichrome reductase, no gene assigned.
- ATP [cytosol] + H2O [cytosol] + Fe-enterobactin [periplasm] -> ADP [cytosol] + Fe-enterobactin [cytosol] + H+ [cytosol] + Phosphate [cytosol]. Fe-enterobactin transport via ABC system (EC 3.6.3.34), no gene assigned.
- Fe-enterobactin + 3 H2O -> 3 2,3-dihydroxybenzoylserine + Fe3+ + 3 H+ in the cytosol. Enterochelin Esterase (Fe containing), no gene assigned.
- Flavinadeninedinucleotidereduced + 2 Fe-enterobactin -> 2 Enterochelin + Flavinadeninedinucleotideoxidized + 2 Fe2+ + 2 H+ in the cytosol. Fe-enterobactin reduction (Fe(III)-unloading), no gene assigned.
- Enterochelin + 3 H2O -> 3 2,3-dihydroxybenzoylserine + 3 H+ in the cytosol. Enterochelin Esterase (EC 3.1.1), no gene assigned.
- 2 Fe-enterobactin + ReducedFMN -> 2 Enterochelin + 2 Fe2+ + FMN + 2 H+ in the cytosol. Fe-enterobactin reduction (Fe(III)-unloading), no gene assigned.
- 2 Fe-enterobactin + Reducedriboflavin -> 2 Enterochelin + 2 Fe2+ + 2 H+ + Riboflavin in the cytosol. Fe-enterobactin reduction (Fe(III)-unloading), no gene assigned.
- Enterochelin [periplasm] + H+ [periplasm] -> H+ [cytosol] + Enterochelin [extracellular space]. Enterochelin transport (secretion periplasm), no gene assigned.
- Enterochelin + Fe3+ -> Fe-enterobactin in the extracellular space. Enterobactin Fe(III) binding (spontaneous), no gene assigned.
- ATP [cytosol] + H2O [cytosol] + ferroxamine [periplasm] -> ADP [cytosol] + ferroxamine [cytosol] + H+ [cytosol] + Phosphate [cytosol]. Ferroxamine transport via ABC system, no gene assigned.
- Flavinadeninedinucleotidereduced + 2 ferroxamine -> Flavinadeninedinucleotideoxidized + 2 Fe2+ + 2 ferroxamineminusFe(3) + 2 H+ in the cytosol. Ferroxamine reductase, no gene assigned.
- ferroxamineminusFe(3) [cytosol] + H+ [periplasm] -> H+ [cytosol] + ferroxamineminusFe(3) [periplasm]. Ferroxamine (minus Fe3) secretion (to periplasm), no gene assigned.
- ferroxamineminusFe(3) [periplasm] + H+ [periplasm] -> H+ [cytosol] + ferroxamineminusFe(3) [extracellular space]. Ferroxamine (minus Fe3) secretion (to extracellular), no gene assigned.
- Fe3+ + ferroxamineminusFe(3) -> ferroxamine in the extracellular space. Ferroxamine Fe3-loading reaction (spontaneous), no gene assigned.
- 2 ferroxamine + ReducedFMN -> 2 Fe2+ + 2 ferroxamineminusFe(3) + FMN + 2 H+ in the cytosol. Ferroxamine reductase, no gene assigned.
- 2 ferroxamine + Reducedriboflavin -> 2 Fe2+ + 2 ferroxamineminusFe(3) + 2 H+ + Riboflavin in the cytosol. Ferroxamine reductase, no gene assigned.
- Hydrogensulfide + 2 O2 -> 2 H+ + Sulfate in the cytosol. Hydrogen sulfide oxidation, no gene assigned.
- ATP [cytosol] + H2O [cytosol] + Hg2+ [cytosol] -> ADP [cytosol] + H+ [cytosol] + Phosphate [cytosol] + Hg2+ [periplasm]. Mercury (Hg+2) ABC transporter, no gene assigned.
- Hg2+ [cytosol] + H+ [periplasm] -> H+ [cytosol] + Hg2+ [periplasm]. Mercury (Hg+2) transport out via proton antiport, no gene assigned.
- 2 H+ [cytosol] + magnesium [periplasm] <-> magnesium [cytosol] + 2 H+ [periplasm]. Magnesium (Mg+2) transport in/out via proton antiport, no gene assigned.
- magnesium [periplasm] -> magnesium [cytosol]. Magnesium (+2) transport in via diffusion, no gene assigned.
- ATP [cytosol] + H2O [cytosol] + magnesium [periplasm] -> ADP [cytosol] + H+ [cytosol] + magnesium [cytosol] + Phosphate [cytosol]. Magnesium (Mg+2) ABC transporter (ubtake, periplasm) (EC 3.6.3.2), no gene assigned.
- ATP [cytosol] + H2O [cytosol] + Molybdate [periplasm] -> ADP [cytosol] + H+ [cytosol] + Molybdate [cytosol] + Phosphate [cytosol]. Molybdate transport via ABC system (EC 3.6.3.29), no gene assigned.
- Nitrousoxide [periplasm] <-> Nitrousoxide [cytosol]. Nitrious oxide transport (diffusion), no gene assigned.
- 2 Sodium [cytosol] + 3 H+ [periplasm] -> 3 H+ [cytosol] + 2 Sodium [periplasm]. Sodium proton antiporter (H:NA is 1.5), no gene assigned.
- Sodium [cytosol] + 2 H+ [periplasm] -> 2 H+ [cytosol] + Sodium [periplasm]. Sodium proton antiporter (H:NA is 2), no gene assigned.
- Sodium [cytosol] + H+ [periplasm] -> H+ [cytosol] + Sodium [periplasm]. Sodium transport out via proton antiport (cytoplasm to periplasm), no gene assigned.
- Ammonium [periplasm] <-> Ammonium [cytosol]. Ammonia reversible transport, no gene assigned.
- Nitricoxide [periplasm] <-> Nitricoxide [cytosol]. NO transport (diffusion), no gene assigned.
- O2 [periplasm] <-> O2 [cytosol]. O2 transport via diffusion, no gene assigned.
- H+ [periplasm] + Phosphate [periplasm] <-> H+ [cytosol] + Phosphate [cytosol]. Phosphate reversible transport via symport, no gene assigned.
- ATP [cytosol] + H2O [cytosol] + Phosphate [periplasm] -> ADP [cytosol] + H+ [cytosol] + 2 Phosphate [cytosol]. Phosphate transport via ABC system (uptake, periplasm) (EC 3.6.3.27), no gene assigned.
- 2 H+ [periplasm] + Selenate [periplasm] -> 2 H+ [cytosol] + Selenate [cytosol]. Selenate transport via proton symport, no gene assigned.
- Menaquinol8 + Selenate -> H2O + Menaquinone8 + selenite in the cytosol. Selenate reductase, no gene assigned.
- 4 Reducedglutathione + 2 H+ + selenite -> Selenodiglutathione + Oxidizedglutathione + 3 H2O in the cytosol. Selenate glutathione reductase, no gene assigned.
- Selenodiglutathione + H+ + Nicotinamideadeninedinucleotidephosphate-reduced -> Glutathiolselenolate + Reducedglutathione + Nicotinamideadeninedinucleotidephosphate in the cytosol. Selenate glutathione reductase II, no gene assigned.
- Glutathiolselenolate + Nicotinamideadeninedinucleotidephosphate-reduced -> Reducedglutathione + Nicotinamideadeninedinucleotidephosphate + Selenide in the cytosol. Selenate glutathione reductase III, no gene assigned.
- arsenate + 2 Reducedglutathione -> arsenite + Oxidizedglutathione + H2O in the cytosol. Arsenate reductase (EC 1.20.4.1), no gene assigned.
- H+ [periplasm] + selenite [periplasm] -> H+ [cytosol] + selenite [cytosol]. Selenite transport via proton symport, no gene assigned.
- sulfurdioxide [periplasm] <-> sulfurdioxide [cytosol]. SO2 transport via diffusion, no gene assigned.
- H+ [periplasm] + Sulfate [periplasm] -> H+ [cytosol] + Sulfate [cytosol]. Sulfate transport in via proton symport (periplasm to cytoplasm), no gene assigned.
- ATP [cytosol] + H2O [cytosol] + Sulfate [periplasm] -> ADP [cytosol] + H+ [cytosol] + Phosphate [cytosol] + Sulfate [cytosol]. Sulfate transport via ABC system (EC 3.6.3.25), no gene assigned.
- ATP [cytosol] + H2O [cytosol] + Thiosulfate [periplasm] -> ADP [cytosol] + H+ [cytosol] + Phosphate [cytosol] + Thiosulfate [cytosol]. Thiosulfate transport via ABC system (EC 3.6.3.25), no gene assigned.
- ATP [cytosol] + H2O [cytosol] + tungstate [periplasm] -> ADP [cytosol] + H+ [cytosol] + Phosphate [cytosol] + tungstate [cytosol]. Tungstate transport via ABC system (EC 3.6.3.55), no gene assigned.
- ATP [cytosol] + Cadmium [cytosol] + H2O [cytosol] -> ADP [cytosol] + H+ [cytosol] + Phosphate [cytosol] + Cadmium [periplasm]. Cadmium (Cd+2) ABC transporter (EC 3.6.3.3, 3.6.3.46), no gene assigned.
- Cadmium [periplasm] -> Cadmium [cytosol]. Cadmium (+2) transport in via permease (no H+), no gene assigned.
- Cadmium [cytosol] + H+ [periplasm] -> H+ [cytosol] + Cadmium [periplasm]. Cadmium (Cd+2) transport out via proton antiport, no gene assigned.
- ATP [cytosol] + Co2+ [cytosol] + H2O [cytosol] -> ADP [cytosol] + H+ [cytosol] + Phosphate [cytosol] + Co2+ [periplasm]. Cobalt (Co+2) ABC transporter, no gene assigned.
- Co2+ [periplasm] -> Co2+ [cytosol]. Cobalt transport in via permease (no H+), no gene assigned.
- Co2+ [cytosol] + H+ [periplasm] -> H+ [cytosol] + Co2+ [periplasm]. Cobalt (Co+2) transport out via proton antiport, no gene assigned.
- ATP [cytosol] + H2O [cytosol] + potassium [periplasm] -> ADP [cytosol] + H+ [cytosol] + potassium [cytosol] + Phosphate [cytosol]. Potassium ABC transporter (EC 3.6.3.10, 3.6.3.12), no gene assigned.
- potassium [cytosol] + H+ [periplasm] -> H+ [cytosol] + potassium [periplasm]. Potassium transport out via proton antiport, no gene assigned.
- H+ [periplasm] + potassium [periplasm] -> H+ [cytosol] + potassium [cytosol]. Potassium transport in via proton symport, no gene assigned.
- Mn2+ [cytosol] + H+ [periplasm] -> H+ [cytosol] + Mn2+ [periplasm]. Manganese (Mn+2) transport out via proton antiport, no gene assigned.
- Mn2+ [periplasm] -> Mn2+ [cytosol]. Manganese transport in via permease (no H+), no gene assigned.
- ATP [cytosol] + H2O [cytosol] + nickel [cytosol] -> ADP [cytosol] + H+ [cytosol] + Phosphate [cytosol] + nickel [periplasm]. Nickle (Ni+2) ABC transporter (EC 3.6.3.24), no gene assigned.
- nickel [periplasm] -> nickel [cytosol]. Nickel (+2) transport in via permease (no H+), no gene assigned.
- nickel [cytosol] + H+ [periplasm] -> H+ [cytosol] + nickel [periplasm]. Nickle (Ni+2) transport out via proton antiport, no gene assigned.
- ATP [cytosol] + H2O [cytosol] + nickel [periplasm] -> ADP [cytosol] + H+ [cytosol] + nickel [cytosol] + Phosphate [cytosol]. Nickel transport via ABC system (uptake, periplasm) (EC 3.6.3.24), no gene assigned.
- H+ [periplasm] + Nitrite [periplasm] <-> H+ [cytosol] + Nitrite [cytosol]. Nitrite transport in via proton symport, reversible, no gene assigned.
- Nitrite [cytosol] + Nitrate [periplasm] -> Nitrate [cytosol] + Nitrite [periplasm]. Nitrate transport in via nitrite antiport, no gene assigned.
- ATP [cytosol] + H2O [cytosol] + Zinc [cytosol] -> ADP [cytosol] + H+ [cytosol] + Phosphate [cytosol] + Zinc [periplasm]. Zinc (Zn+2) ABC transporter, efflux (EC 3.6.3.5), no gene assigned.
- Zinc [periplasm] -> Zinc [cytosol]. Zinc transport in via permease (no H+), no gene assigned.
- Zinc [cytosol] + H+ [periplasm] -> H+ [cytosol] + Zinc [periplasm]. Zinc (Zn+2) transport out via proton antiport, no gene assigned.
- ATP [cytosol] + H2O [cytosol] + Zinc [periplasm] -> ADP [cytosol] + H+ [cytosol] + Phosphate [cytosol] + Zinc [cytosol]. Zinc (Zn+2) transport via ABC system (EC 3.6.3.5), no gene assigned.

Subsystem: Inorganic Ion Transport and Metabolism